One subsystem of blankName (saracardoso/Metabolic_Models), a genome-scale metabolic model of Homo sapiens: 122 reactions and 98 genes.

1. MAR06992, EC 1.14.14.1
   benzo[a]pyrene + H+ + NADPH + O2 → benzo[a]pyrene-9,10-oxide + H2O + NADP+  (cytosol)
   Genes: CYP3A43 or CYP3A5 or CYP2C18 or CYP1B1 or CYP2C9 or CYP2C8 or CYP1A1 or CYP3A4 or CYP3A7 or CYP2C19 or CYP3A7-CYP3A51P

2. MAR06997
   benzo[a]pyrene-9,10-oxide → 9-hydroxybenzo[a]pyrene  (cytosol)

3. MAR07000, EC 1.14.14.1
   9-hydroxybenzo[a]pyrene + H+ + NADPH + O2 → 9-hydroxybenzo[a]pyrene-4,5-oxide + H2O + NADP+  (cytosol)
   Genes: CYP3A43 or CYP3A5 or CYP2C18 or CYP1B1 or CYP2C9 or CYP2C8 or CYP1A1 or CYP3A4 or CYP3A7 or CYP2C19 or CYP3A7-CYP3A51P

4. MAR06993, EC 1.14.14.1
   benzo[a]pyrene + H+ + NADPH + O2 → benzo[a]pyrene-7,8-oxide + H2O + NADP+  (cytosol)
   Genes: CYP3A43 or CYP3A5 or CYP2C18 or CYP1B1 or CYP2C9 or CYP2C8 or CYP1A1 or CYP3A4 or CYP3A7 or CYP2C19 or CYP3A7-CYP3A51P

5. MAR06996, EC 3.3.2.9
   benzo[a]pyrene-7,8-oxide + H2O ⇌ benzo[a]pyrene-7,8-diol  (cytosol)
   Genes: EPHX1

6. MAR06998, EC 2.5.1.18
   benzo[a]pyrene-7,8-diol + GSH + H+ → 7,8-dihydro-7-hydroxy-8-S-glutathionyl-benzo[a]pyrene + H2O  (cytosol)
   Genes: MGST1 or GSTO2 or GSTP1 or MGST2 or GSTT2 or GSTM1 or GSTM5 or GSTM3 or MGST3 or GSTO1 or GSTM4 or GSTA4 or GSTA3 or GSTA5 or GSTK1 or GSTM2 or GSTA1 or GSTA2

7. MAR06999, EC 1.14.14.1
   benzo[a]pyrene-7,8-diol + H+ + NADPH + O2 → benzo[a]pyrene-7,8-dihydrodiol-9,10-oxide + H2O + NADP+  (cytosol)
   Genes: CYP3A43 or CYP3A5 or CYP2C18 or CYP1B1 or CYP2C9 or CYP2C8 or CYP1A1 or CYP3A4 or CYP3A7 or CYP2C19 or CYP3A7-CYP3A51P

8. MAR06994, EC 1.14.14.1
   benzo[a]pyrene + H+ + NADPH + O2 → benzo[a]pyrene-4,5-oxide + H2O + NADP+  (cytosol)
   Genes: CYP3A43 or CYP3A5 or CYP2C18 or CYP1B1 or CYP2C9 or CYP2C8 or CYP1A1 or CYP3A4 or CYP3A7 or CYP2C19 or CYP3A7-CYP3A51P

9. MAR06995, EC 2.5.1.18
   4,5-dihydro-4-hydroxy-5-S-glutathionyl-benzo[a]pyrene ⇌ benzo[a]pyrene-4,5-oxide + GSH + H+  (cytosol)
   Genes: MGST1 or GSTO2 or GSTP1 or MGST2 or GSTT2 or GSTM1 or GSTM5 or GSTM3 or MGST3 or GSTO1 or GSTM4 or GSTA4 or GSTA3 or GSTA5 or GSTK1 or GSTM2 or GSTA1 or GSTA2

10. MAR07003, EC 2.5.1.18
   (1R,2S)-naphthalene 1,2-oxide + GSH → (1R)-hydroxy-(2R)-glutathionyl-1,2-dihydronaphthalene + H+  (cytosol)
   Genes: MGST1 or GSTO2 or GSTP1 or MGST2 or GSTT2 or GSTM1 or GSTM5 or GSTM3 or MGST3 or GSTO1 or GSTM4 or GSTA4 or GSTA3 or GSTA5 or GSTK1 or GSTM2 or GSTA1 or GSTA2

11. MAR07013, EC 2.5.1.18
   (1S,2R)-naphthalene 1,2-oxide + GSH → (1S)-hydroxy-(2S)-glutathionyl-1,2-dihydronaphthalene + H+  (cytosol)
   Genes: MGST1 or GSTO2 or GSTP1 or MGST2 or GSTT2 or GSTM1 or GSTM5 or GSTM3 or MGST3 or GSTO1 or GSTM4 or GSTA4 or GSTA3 or GSTA5 or GSTK1 or GSTM2 or GSTA1 or GSTA2

12. MAR07022, EC 2.5.1.18
   aflatoxin B1-exo-8,9-epoxide + GSH + H+ → aflatoxin B1-exo-8,9-epoxide-GSH  (cytosol)
   Genes: MGST1 or GSTO2 or GSTP1 or MGST2 or GSTT2 or GSTM1 or GSTM5 or GSTM3 or MGST3 or GSTO1 or GSTM4 or GSTA4 or GSTA3 or GSTA5 or GSTK1 or GSTM2 or GSTA1 or GSTA2

13. MAR07029, EC 2.5.1.18
   GSH + trichloroethene → hydrochloride + S-(1,2-dichlorovinyl)glutathione  (cytosol)
   Genes: MGST1 or GSTO2 or GSTP1 or MGST2 or GSTT2 or GSTM1 or GSTM5 or GSTM3 or MGST3 or GSTO1 or GSTM4 or GSTA4 or GSTA3 or GSTA5 or GSTK1 or GSTM2 or GSTA1 or GSTA2

14. MAR07041, EC 2.5.1.18
   bromobenzene-3,4-oxide + GSH + H+ → 3,4-dihydro-3-hydroxy-4-S-glutathionyl bromobenzene  (cytosol)
   Genes: MGST1 or GSTO2 or GSTP1 or MGST2 or GSTT2 or GSTM1 or GSTM5 or GSTM3 or MGST3 or GSTO1 or GSTM4 or GSTA4 or GSTA3 or GSTA5 or GSTK1 or GSTM2 or GSTA1 or GSTA2

15. MAR07050, EC 2.5.1.18
   bromobenzene-2,3-oxide + GSH + H+ → 2,3-dihydro-2-S-glutathionyl-3-hydroxy bromobenzene  (cytosol)
   Genes: MGST1 or GSTO2 or GSTP1 or MGST2 or GSTT2 or GSTM1 or GSTM5 or GSTM3 or MGST3 or GSTO1 or GSTM4 or GSTA4 or GSTA3 or GSTA5 or GSTK1 or GSTM2 or GSTA1 or GSTA2

16. MAR07079, EC 2.5.1.18
   1-nitronaphthalene-5,6-oxide + GSH + H+ → 1-nitro-5-hydroxy-6-glutathionyl-5,6-dihydronaphthalene  (cytosol)
   Genes: MGST1 or GSTO2 or GSTP1 or MGST2 or GSTT2 or GSTM1 or GSTM5 or GSTM3 or MGST3 or GSTO1 or GSTM4 or GSTA4 or GSTA3 or GSTA5 or GSTK1 or GSTM2 or GSTA1 or GSTA2

17. MAR07080, EC 2.5.1.18
   1-nitronaphthalene-5,6-oxide + GSH + H+ → 1-nitro-5-glutathionyl-6-hydroxy-5,6-dihydronaphthalene  (cytosol)
   Genes: MGST1 or GSTO2 or GSTP1 or MGST2 or GSTT2 or GSTM1 or GSTM5 or GSTM3 or MGST3 or GSTO1 or GSTM4 or GSTA4 or GSTA3 or GSTA5 or GSTK1 or GSTM2 or GSTA1 or GSTA2

18. MAR07083, EC 2.5.1.18
   1-nitronaphthalene-7,8-oxide + GSH + H+ → 1-nitro-7-hydroxy-8-glutathionyl-7,8-dihydronaphthalene  (cytosol)
   Genes: MGST1 or GSTO2 or GSTP1 or MGST2 or GSTT2 or GSTM1 or GSTM5 or GSTM3 or MGST3 or GSTO1 or GSTM4 or GSTA4 or GSTA3 or GSTA5 or GSTK1 or GSTM2 or GSTA1 or GSTA2

19. MAR07084, EC 2.5.1.18
   1-nitronaphthalene-7,8-oxide + GSH + H+ → 1-nitro-7-glutathionyl-8-hydroxy-7,8-dihydronaphthalene  (cytosol)
   Genes: MGST1 or GSTO2 or GSTP1 or MGST2 or GSTT2 or GSTM1 or GSTM5 or GSTM3 or MGST3 or GSTO1 or GSTM4 or GSTA4 or GSTA3 or GSTA5 or GSTK1 or GSTM2 or GSTA1 or GSTA2

20. MAR07089, EC 2.5.1.18
   2,2-dichloroacetaldehyde + GSH + H+ → S-(2,2-dichloro-1-hydroxy)ethyl glutathione  (cytosol)
   Genes: MGST1 or GSTO2 or GSTP1 or MGST2 or GSTT2 or GSTM1 or GSTM5 or GSTM3 or MGST3 or GSTO1 or GSTM4 or GSTA4 or GSTA3 or GSTA5 or GSTK1 or GSTM2 or GSTA1 or GSTA2

21. MAR07100, EC 2.5.1.18
   2-bromoacetaldehyde + GSH → 2 H+ + hydrobromic acid + S-(formylmethyl)glutathione  (cytosol)
   Genes: MGST1 or GSTO2 or GSTP1 or MGST2 or GSTT2 or GSTM1 or GSTM5 or GSTM3 or MGST3 or GSTO1 or GSTM4 or GSTA4 or GSTA3 or GSTA5 or GSTK1 or GSTM2 or GSTA1 or GSTA2 Closed in the default model.

22. MAR07106
   3 H+ + S-(formylmethyl)glutathione → S-(2-hydroxyethyl)glutathione  (cytosol) Closed in the default model.

23. MAR07103
   1,2-dibromoethane + GSH → glutathione episulfonium ion + 2 H+ + 2 hydrobromic acid  (cytosol)
   Genes: MGST1 or GSTO2 or GSTP1 or MGST2 or GSTT2 or GSTT2B or GSTM1 or GSTM5 or GSTM3 or MGST3 or GSTO1 or GSTM4 or GSTA4 or GSTA3 or GSTA5 or GSTK1 or GSTM2 or GSTA1 or GSTA2

24. MAR07104
   glutathione episulfonium ion + H2O → S-(2-hydroxyethyl)glutathione  (cytosol)

25. MAR07001, EC 1.14.14.1
   H+ + NADPH + naphthalene + O2 → (1R,2S)-naphthalene 1,2-oxide + H2O + NADP+  (cytosol)
   Genes: CYP3A43 or CYP3A5 or CYP2C18 or CYP1B1 or CYP2C9 or CYP2C8 or CYP1A1 or CYP3A4 or CYP3A7 or CYP2C19 or CYP3A7-CYP3A51P Closed in the default model.

26. MAR07004, EC 3.3.2.9
   (1R,2S)-naphthalene 1,2-oxide + H2O → 1,2-dihydronaphthalene-1,2-diol  (cytosol)
   Genes: EPHX1

27. MAR07005, EC 1.3.1.20
   1,2-dihydronaphthalene-1,2-diol + NADP+ → H+ + NADPH + naphthalene-1,2-diol  (cytosol)
   Genes: DHDH or AKR1C2 or AKR1C1 or AKR1C3 or AKR1C4

28. MAR07006
   naphthalene-1,2-diol → 1,2-naphthoquinone + 2 H+  (cytosol)

29. MAR07007
   1,2-dihydronaphthalene-1,2-diol + H+ + NADPH + O2 → 1,2-dihydroxy-3,4-epoxy-1,2,3,4-tetrahydronaphthalene + H2O + NADP+  (cytosol)

30. MAR07008
   (1R,2S)-naphthalene 1,2-oxide → 1-naphthol  (cytosol)

31. MAR07009
   1-naphthol + H+ + NADPH + O2 → 1,4-dihydroxynaphthalene + H2O + NADP+  (cytosol)

32. MAR07010
   1,4-dihydroxynaphthalene → 1,4-naphthoquinone + 2 H+  (cytosol)

33. MAR07011
   (1R,2S)-naphthalene 1,2-oxide → 2-naphthol  (cytosol) Closed in the default model.

34. MAR07012
   2-naphthol + H+ + NADPH + O2 → H2O + NADP+ + naphthalene-1,2-diol  (cytosol) Closed in the default model.

35. MAR07002, EC 1.14.14.1
   H+ + NADPH + naphthalene + O2 → (1S,2R)-naphthalene 1,2-oxide + H2O + NADP+  (cytosol)
   Genes: CYP3A43 or CYP3A5 or CYP2C18 or CYP1B1 or CYP2C9 or CYP2C8 or CYP1A1 or CYP3A4 or CYP3A7 or CYP2C19 or CYP3A7-CYP3A51P

36. MAR07014, EC 3.3.2.9
   (1S,2R)-naphthalene 1,2-oxide + H2O → 1,2-dihydronaphthalene-1,2-diol  (cytosol)
   Genes: EPHX1 Closed in the default model.

37. MAR07015
   (1S,2R)-naphthalene 1,2-oxide → 1-naphthol  (cytosol) Closed in the default model.

38. MAR07016
   (1S,2R)-naphthalene 1,2-oxide → 2-naphthol  (cytosol) Closed in the default model.

39. MAR07017, EC 1.14.14.1
   aflatoxin B1 + H+ + NADPH + O2 → aflatoxin Q1 + H2O + NADP+  (cytosol)
   Genes: CYP3A43 or CYP3A5 or CYP2C18 or CYP1B1 or CYP2C9 or CYP2C8 or CYP1A1 or CYP3A4 or CYP3A7 or CYP2C19

40. MAR07018, EC 1.14.14.1
   aflatoxin B1 + H+ + NADPH + O2 → aflatoxin M1 + H2O + NADP+  (cytosol)
   Genes: CYP1A2

41. MAR07019, EC 1.14.14.1
   aflatoxin M1 + H+ + NADPH + O2 ⇌ aflatoxin M1-8,9-epoxide + H2O + NADP+  (cytosol)
   Genes: CYP3A43 or CYP3A5 or CYP2C18 or CYP1B1 or CYP2C9 or CYP2C8 or CYP1A1 or CYP3A4 or CYP3A7 or CYP2C19

42. MAR07020, EC 1.14.14.1
   aflatoxin B1 + H+ + NADPH + O2 → aflatoxin B1-endo-8,9-epoxide + H2O + NADP+  (cytosol)
   Genes: CYP1A2

43. MAR07021, EC 1.14.14.1
   aflatoxin B1 + H+ + NADPH + O2 → aflatoxin B1-exo-8,9-epoxide + H2O + NADP+  (cytosol)
   Genes: CYP3A43 or CYP3A5 or CYP2C18 or CYP1B1 or CYP2C9 or CYP2C8 or CYP1A1 or CYP3A4 or CYP3A7 or CYP2C19 or CYP3A7-CYP3A51P Closed in the default model.

44. MAR07023, EC 3.3.2.9
   aflatoxin B1-exo-8,9-epoxide + H2O → aflatoxin B1 diol  (cytosol)
   Genes: EPHX1

45. MAR07024
   aflatoxin B1 diol → aflatoxin B1 dialdehyde + H+  (cytosol)

46. MAR07025, EC 1.1.1.11
   aflatoxin B1 dialdehyde + 2 H+ → 1,2,3,4-tetrahydro-alpha,7-dihydroxy-beta-(hydroxymethyl)-9-methoxy-3,4-dioxocyclopenta[c][1]benzopyran-6-propanal  (cytosol)
   Genes: AKR7A2 or AKR7A3

47. MAR07026, EC 1.1.1.11
   1,2,3,4-tetrahydro-alpha,7-dihydroxy-beta-(hydroxymethyl)-9-methoxy-3,4-dioxocyclopenta[c][1]benzopyran-6-propanal + 3 H+ → 6-[2,3-dihydroxy-1-(hydroxymethyl)propyl]-1,2-dihydro-7-hydroxy-9-methoxy-cyclopenta[c][1]benzopyran-3,4-dione  (cytosol)
   Genes: AKR7A2 or AKR7A3

48. MAR07027, EC 1.1.1.11
   aflatoxin B1 dialdehyde + 2 H+ → alpha-(1,2-dihydroxyethyl)-1,2,3,4-tetrahydro-7-hydroxy-9-methoxy-3,4-dioxocyclopenta[c][1]benzopyran-6-acetaldehyde  (cytosol)
   Genes: AKR7A2 or AKR7A3

49. MAR07028, EC 1.1.1.11
   alpha-(1,2-dihydroxyethyl)-1,2,3,4-tetrahydro-7-hydroxy-9-methoxy-3,4-dioxocyclopenta[c][1]benzopyran-6-acetaldehyde + 3 H+ → 6-[2,3-dihydroxy-1-(hydroxymethyl)propyl]-1,2-dihydro-7-hydroxy-9-methoxy-cyclopenta[c][1]benzopyran-3,4-dione  (cytosol)
   Genes: AKR7A2 or AKR7A3

50. MAR07030, EC 1.14.14.1
   H+ + NADPH + O2 + trichloroethene → H2O + NADP+ + TAG epoxide  (cytosol)
   Genes: CYP3A43 or CYP3A5 or CYP2C18 or CYP1B1 or CYP2C9 or CYP2C8 or CYP1A1 or CYP3A4 or CYP3A7 or CYP2C19 or CYP3A7-CYP3A51P Closed in the default model.

51. MAR07031
   TAG epoxide → dichloroacetyl chloride  (cytosol) Closed in the default model.

52. MAR07032
   dichloroacetyl chloride + 2 NADPH + O2 → chloride + dichloroacetate + H2O + 2 NADP+  (cytosol) Closed in the default model.

53. MAR07033, EC 1.14.14.1
   H+ + NADPH + O2 + trichloroethene → chloral + H2O + NADP+  (cytosol)
   Genes: CYP3A43 or CYP3A5 or CYP2C18 or CYP1B1 or CYP2C9 or CYP2C8 or CYP1A1 or CYP3A4 or CYP3A7 or CYP2C19 or CYP3A7-CYP3A51P

54. MAR07034
   chloral + H2O → chloral hydrate  (cytosol)

55. MAR07035, EC 1.2.1.5
   chloral hydrate + NAD+ → 2 H+ + NADH + trichloroacetate  (cytosol)
   Genes: ALDH3B1 or ALDH3A1 or ALDH3B2 or ALDH1A3

56. MAR07037
   NADPH + trichloroacetate → chloride + dichloroacetate + NADP+  (cytosol)

57. MAR07038, EC 1.1.1.1
   chloral hydrate + H+ + NADH → H2O + NAD+ + trichloroethanol  (cytosol)
   Genes: ADHFE1 or ADH6 or ADH1A or ADH7 or ADH1B or ADH5 or ADH4 or ADH1C

58. MAR07036, EC 1.14.14.1
   H+ + 2 NADPH + 2 O2 + trichloroethanol → 3 H2O + 2 NADP+ + trichloroacetate  (cytosol)
   Genes: CYP3A43 or CYP3A5 or CYP2C18 or CYP1B1 or CYP2C9 or CYP2C8 or CYP1A1 or CYP3A4 or CYP3A7 or CYP2C19 or CYP3A7-CYP3A51P Closed in the default model.

59. MAR07039, EC 2.4.1.17
   trichloroethanol + UDP-glucuronate → H+ + trichloroethanol glucuronide + UDP  (cytosol)
   Genes: UGT2B10 or UGT2A3 or UGT2B28 or UGT3A1 or UGT2B4 or UGT1A6 or UGT3A2 or UGT2B7 or UGT2A1 or UGT2B15 or UGT2B17 or UGT2B11 or UGT1A5 or UGT1A9 or UGT1A1 or UGT1A8 or UGT1A10 or UGT1A3 or UGT1A7 or UGT1A4

60. MAR07040, EC 1.14.14.1
   bromobenzene + H+ + NADPH + O2 → bromobenzene-3,4-oxide + H2O + NADP+  (cytosol)
   Genes: CYP3A43 or CYP3A5 or CYP2C18 or CYP1B1 or CYP2C9 or CYP2C8 or CYP1A1 or CYP3A4 or CYP3A7 or CYP2C19 or CYP3A7-CYP3A51P

61. MAR07042, EC 3.3.2.9
   bromobenzene-3,4-oxide + H2O → bromobenzene-3,4-dihydrodiol  (cytosol)
   Genes: EPHX1

62. MAR07047
   bromobenzene-3,4-dihydrodiol → 4-bromocatechol + 2 H+  (cytosol)

63. MAR07046
   4-bromocatechol → 4-bromo-3,5-cyclohexadiene-1,2-dione + 2 H+  (cytosol)

64. MAR07043
   bromobenzene-3,4-oxide → 4-bromophenol  (cytosol) Closed in the default model.

65. MAR07044, EC 1.14.14.1
   4-bromophenol + H+ + NADPH + O2 → 4-bromophenol-2,3-epoxide + H2O + NADP+  (cytosol)
   Genes: CYP2E1 Closed in the default model.

66. MAR07045
   4-bromophenol-2,3-epoxide → 4-bromocatechol  (cytosol) Closed in the default model.

67. MAR07048, EC 1.14.14.1
   bromobenzene + H+ + NADPH + O2 ⇌ bromobenzene-2,3-oxide + H2O + NADP+  (cytosol)
   Genes: CYP3A43 or CYP3A5 or CYP2C18 or CYP1B1 or CYP2C9 or CYP2C8 or CYP1A1 or CYP3A4 or CYP3A7 or CYP2C19 or CYP3A7-CYP3A51P

68. MAR07049
   2-bromophenol ⇌ bromobenzene-2,3-oxide  (cytosol)

69. MAR07052, EC 1.14.14.1
   7,12-dimethylbenz[a]anthracene + H+ + NADPH + O2 → 1a,11b-dihydro-4,9-dimethylbenz[a]anthra[3,4-b]oxirene + H2O + NADP+  (cytosol)
   Genes: CYP1B1

70. MAR07055, EC 3.3.2.9
   1a,11b-dihydro-4,9-dimethylbenz[a]anthra[3,4-b]oxirene + H2O → trans-3,4-dihydro-3,4-dihydroxy-7,12-dimethylbenz[a]anthracene  (cytosol)
   Genes: EPHX1

71. MAR07056, EC 1.14.14.1
   H+ + NADPH + O2 + trans-3,4-dihydro-3,4-dihydroxy-7,12-dimethylbenz[a]anthracene → (1aalpha,2beta,3alpha,11calpha)-1a,2,3,11c-tetrahydro-6,11-dimethylbenzo[6,7]phenanthro[3,4-b]oxirene-2,3-diol + H2O + NADP+  (cytosol)
   Genes: CYP3A43 or CYP3A5 or CYP2C18 or CYP1B1 or CYP2C9 or CYP2C8 or CYP1A1 or CYP3A4 or CYP3A7 or CYP2C19 or CYP3A7-CYP3A51P

72. MAR07053, EC 1.14.14.1
   7,12-dimethylbenz[a]anthracene + H+ + NADPH + O2 → 7-hydroxymethyl-12-methylbenz[a]anthracene + H2O + NADP+  (cytosol)
   Genes: CYP3A43 or CYP3A5 or CYP2C18 or CYP1B1 or CYP2C9 or CYP2C8 or CYP1A1 or CYP3A4 or CYP3A7 or CYP2C19

73. MAR07057, EC 2.8.2.14
   7-hydroxymethyl-12-methylbenz[a]anthracene + PAPS → 7-hydroxymethyl-12-methylbenz[a]anthracene sulfate + PAP  (cytosol)
   Genes: SULT2A1

74. MAR07054, EC 1.14.14.1
   7,12-dimethylbenz[a]anthracene + H+ + NADPH + O2 → 7,12-dimethylbenz[a]anthracene 5,6-oxide + H2O + NADP+  (cytosol)
   Genes: CYP3A43 or CYP3A5 or CYP2C18 or CYP1B1 or CYP2C9 or CYP2C8 or CYP1A1 or CYP3A4 or CYP3A7 or CYP2C19 or CYP3A7-CYP3A51P

75. MAR07058, EC 3.3.2.9
   7,12-dimethylbenz[a]anthracene 5,6-oxide + H2O → trans-5,6-dihydro-5,6-dihydroxy-7,12-dimethylbenz[a]anthracene  (cytosol)
   Genes: EPHX1

76. MAR07059, EC 1.1.1.146, 1.1.1.184, 1.3.1.20
   4-(n-nitrosomethylamino)-1-(3-pyridyl)-1-butanone + H+ + NADPH → 4-(methylnitrosamino)-1-(3-pyridyl)-1-butanol + NADP+  (cytosol)
   Genes: DHDH or HSD11B1 or AKR1C2 or CBR1 or CBR3 or AKR1C1 or AKR1C3 or AKR1C4

77. MAR07063
   4-(methylnitrosamino)-1-(3-pyridyl)-1-butanol + H+ + NADPH + O2 → 1-(methylnitrosoamino)-4-(3-pyridinyl)-1,4-butanediol + H2O + NADP+  (cytosol)
   Genes: CYP2A13 Closed in the default model.

78. MAR07073
   1-(methylnitrosoamino)-4-(3-pyridinyl)-1,4-butanediol → 5-(3-pyridyl)-2-hydroxytetrahydrofuran + N-nitrosomethanamine  (cytosol) Closed in the default model.

79. MAR07074
   5-(3-pyridyl)-2-hydroxytetrahydrofuran + NADPH + O2 → gamma-hydroxy-3-pyridinebutanoate + H2O + NADP+  (cytosol) Closed in the default model.

80. MAR07064
   4-(methylnitrosamino)-1-(3-pyridyl)-1-butanol + H+ + NADPH + O2 → alpha-[3-[(hydroxymethyl)nitrosoamino]propyl]-3-pyridinemethanol + H2O + NADP+  (cytosol)
   Genes: CYP2A13

81. MAR07077
   alpha-[3-[(hydroxymethyl)nitrosoamino]propyl]-3-pyridinemethanol → alpha-[3-(nitrosoamino)propyl]-3-pyridinemethanol + formaldehyde  (cytosol)

82. MAR07075
   alpha-[3-(nitrosoamino)propyl]-3-pyridinemethanol → 1-(3-pyridinyl)-1,4-butanediol + nitrogen  (cytosol)

83. MAR07076
   1-(3-pyridinyl)-1,4-butanediol + NADPH + O2 → gamma-hydroxy-3-pyridinebutanoate + 2 H+ + H2O + NADP+  (cytosol)

84. MAR07065, EC 2.4.1.17
   4-(methylnitrosamino)-1-(3-pyridyl)-1-butanol + UDP-glucuronate → 4-(methylnitrosamino)-1-(3-pyridyl)-1-butanol glucuronide + UDP  (cytosol)
   Genes: UGT2B10 or UGT2A3 or UGT2B28 or UGT3A1 or UGT2B4 or UGT1A6 or UGT3A2 or UGT2B7 or UGT2A1 or UGT2B15 or UGT2B17 or UGT2B11 or UGT1A5 or UGT1A9 or UGT1A1 or UGT1A8 or UGT1A10 or UGT1A3 or UGT1A7 or UGT1A4

85. MAR07066, EC 2.4.1.17
   4-(methylnitrosamino)-1-(3-pyridyl)-1-butanol + UDP-glucuronate → NNAL-N-glucuronide + UDP  (cytosol)
   Genes: UGT2B10 or UGT2A3 or UGT2B28 or UGT3A1 or UGT2B4 or UGT1A6 or UGT3A2 or UGT2B7 or UGT2A1 or UGT2B15 or UGT2B17 or UGT2B11 or UGT1A5 or UGT1A9 or UGT1A1 or UGT1A8 or UGT1A10 or UGT1A3 or UGT1A7 or UGT1A4

86. MAR07067
   4-(methylnitrosamino)-1-(3-pyridyl)-1-butanol + H+ + NADPH + O2 → 4-(methylnitrosamino)-1-(3-pyridyl-N-oxide)-1-butanol + H2O + NADP+  (cytosol)

87. MAR07060, EC 1.14.14.1
   4-(n-nitrosomethylamino)-1-(3-pyridyl)-1-butanone + H+ + NADPH + O2 → 4-[(hydroxymethyl)nitrosoamino]-1-(3-pyridinyl)-1-butanone + H2O + NADP+  (cytosol)
   Genes: CYP3A43 or CYP3A5 or CYP2C18 or CYP1B1 or CYP2C9 or CYP2C8 or CYP1A1 or CYP3A4 or CYP3A7 or CYP2C19 or CYP3A7-CYP3A51P Closed in the default model.

88. MAR07068
   4-[(hydroxymethyl)nitrosoamino]-1-(3-pyridinyl)-1-butanone → 4-(nitrosoamino)-1-(3-pyridinyl)-1-butanone + formaldehyde  (cytosol) Closed in the default model.

89. MAR07069
   4-(nitrosoamino)-1-(3-pyridinyl)-1-butanone → 4-hydroxy-1-(3-pyridinyl)-1-butanone + nitrogen  (cytosol) Closed in the default model.

90. MAR07070
   4-hydroxy-1-(3-pyridinyl)-1-butanone + NADPH + O2 → 3-succinoylpyridine + H+ + H2O + NADP+  (cytosol) Closed in the default model.

91. MAR07061, EC 1.14.14.1
   4-(n-nitrosomethylamino)-1-(3-pyridyl)-1-butanone + H+ + NADPH + O2 → 4-hydroxy-4-(methylnitrosoamino)-1-(3-pyridinyl)-1-butanone + H2O + NADP+  (cytosol)
   Genes: CYP2D6 or CYP2E1 or CYP2A13 or CYP2A7 or CYP2A6

92. MAR07071
   4-hydroxy-4-(methylnitrosoamino)-1-(3-pyridinyl)-1-butanone → 4-oxo-1-(3-pyridyl)-1-butanone + N-nitrosomethanamine  (cytosol)

93. MAR07072
   4-oxo-1-(3-pyridyl)-1-butanone + H+ + NADPH + O2 → 3-succinoylpyridine + H2O + NADP+  (cytosol)

94. MAR07062
   4-(n-nitrosomethylamino)-1-(3-pyridyl)-1-butanone + H+ + NADPH + O2 → 4-(methylnitrosamino)-1-(1-oxido-3-pyridinyl)-1-butanone + H2O + NADP+  (cytosol)

95. MAR07078, EC 1.14.14.1
   1-nitronaphthalene + 2 H+ + NADPH + O2 → 1-nitronaphthalene-5,6-oxide + H2O + NADP+  (cytosol)
   Genes: CYP3A43 or CYP3A5 or CYP2C18 or CYP1B1 or CYP2C9 or CYP2C8 or CYP1A1 or CYP3A4 or CYP3A7 or CYP2C19 or CYP3A7-CYP3A51P

96. MAR07081, EC 3.3.2.9
   1-nitronaphthalene-5,6-oxide + H2O → 1-nitro-5,6-dihydroxy-dihydronaphthalene  (cytosol)
   Genes: EPHX1

97. MAR07082, EC 1.14.14.1
   1-nitronaphthalene + 2 H+ + NADPH + O2 → 1-nitronaphthalene-7,8-oxide + H2O + NADP+  (cytosol)
   Genes: CYP3A43 or CYP3A5 or CYP2C18 or CYP1B1 or CYP2C9 or CYP2C8 or CYP1A1 or CYP3A4 or CYP3A7 or CYP2C19 or CYP3A7-CYP3A51P

98. MAR07085
   1-nitronaphthalene + 3 H+ → 1-nitrosonaphthalene + H2O  (cytosol)

99. MAR07086
   1-nitrosonaphthalene + 2 H+ → N-hydroxy-1-aminonaphthalene  (cytosol)

100. MAR07087
   2 H+ + N-hydroxy-1-aminonaphthalene → 1-naphthylamine + H2O  (cytosol)

101. MAR07088, EC 1.14.14.1
   1,1-dichloroethylene + H+ + NADPH + O2 → 2,2-dichloroacetaldehyde + H2O + NADP+  (cytosol)
   Genes: CYP3A43 or CYP3A5 or CYP2C18 or CYP1B1 or CYP2C9 or CYP2C8 or CYP1A1 or CYP3A4 or CYP3A7 or CYP2C19 or CYP3A7-CYP3A51P

102. MAR07090
   2,2-dichloroacetaldehyde + H2O → 2,2-dichloro-1,1-ethanediol  (cytosol)

103. MAR07099, EC 1.14.14.1
   1,2-dibromoethane + NADPH + O2 → 2-bromoacetaldehyde + H2O + hydrobromic acid + NADP+  (cytosol)
   Genes: CYP2E1 Closed in the default model.

104. MAR07688, EC 2.8.2.1
   PAPS + PNP → 4-nitrophenyl-sulfate + H+ + PAP  (cytosol)
   Genes: SULT1A1 or SULT1A2 or SULT1A4 or SULT1A3 Closed in the default model.

105. MAR08032, EC 1.14.13.-
   debrisoquin + H+ + NADPH + O2 → 4-hydroxy-debrisoquine + H2O + NADP+  (cytosol)
   Genes: CYP2C9 or CYP2C19

106. MAR08034, EC 1.14.13.-
   H+ + NADPH + O2 + PNP → 4-nitrocatechol + H2O + NADP+  (cytosol)
   Genes: CYP2E1 Closed in the default model.

107. MAR08036, EC 1.14.15.3
   H+ + lauric acid + NADPH + O2 → 12-hydroxydodecanoic acid + H2O + NADP+  (cytosol)
   Genes: CYP4A22 or CYP4A11 Closed in the default model.

108. MAR08037, EC 1.14.15.3
   H+ + myristic acid + NADPH + O2 → 14-hydroxytetradecanoic acid + H2O + NADP+  (cytosol)
   Genes: CYP4A22 or CYP4A11 Closed in the default model.

109. MAR08038, EC 1.14.15.3
   H+ + NADPH + O2 + palmitate → 16-hydroxyhexadecanoic acid + H2O + NADP+  (cytosol)
   Genes: CYP4A22 or CYP4A11

110. MAR08040, EC 1.14.14.1
   coumarin + H+ + NADPH + O2 → H2O + NADP+ + umbelliferone  (cytosol)
   Genes: CYP2A13 or CYP2A7 or CYP2A6 Closed in the default model.

111. MAR08043, EC 1.14.14.1
   antipyrine + H+ + NADPH + 0.5 O2 → edaravone + methanol + NADP+  (cytosol)
   Genes: CYP2C18

112. MAR08046, EC 1.14.13.-
   H+ + NADPH + O2 + omeprazole → 5-hydroxy-omeprazole + H2O + NADP+  (cytosol)
   Genes: CYP2C19

113. MAR08049, EC 1.14.14.1
   H+ + NADPH + O2 + paclitaxel → 6-hydroxypaclitaxel + H2O + NADP+  (cytosol)
   Genes: CYP2C8 Closed in the default model.

114. MAR08052, EC 1.14.13.-
   H+ + NADPH + O2 + tolbutamide → 4-hydroxy-tolbutamide + H2O + NADP+  (cytosol)
   Genes: CYP2C9 Closed in the default model.

115. MAR08055, EC 1.14.13.32
   H+ + NADPH + nifedipine + O2 → H2O + hydroxy-nifedipine + NADP+  (cytosol)
   Genes: CYP3A4 Closed in the default model.

116. MAR08059, EC 1.14.14.1
   ebastine + H+ + NADPH + O2 → H2O + hydroxylated-ebastine + NADP+  (endoplasmic reticulum)
   Genes: CYP4F12 Closed in the default model.

117. MAR08596, EC 1.14.13.80
   H+ + limonene + NADPH + O2 → (-)-trans-carveol + H2O + NADP+  (cytosol)
   Genes: CYP2C9 or CYP2C19 Closed in the default model.

118. MAR08598
   H+ + limonene + NADPH + O2 → H2O + NADP+ + perillyl alcohol  (cytosol)
   Genes: CYP2C9 or CYP2C19

119. MAR08601
   (+)-alpha-pinene + H+ + NADPH + O2 → alpha-pinene-oxide + H2O + NADP+  (cytosol)
   Genes: CYP2C9 or CYP2C19 Closed in the default model.

120. MAR09569, EC 3.1.3.1, 3.1.3.2, 3.1.3.41
   4-nitrophenyl-phosphate + H2O → Pi + PNP  (extracellular)
   Genes: ALDH3B1 or ACP3 or ACP5 or ACP2 or ACP4 or ACP1 or PXYLP1 or ALPL or ACP6 or ALPP or ALPG or ALPI or ALDH1A3
   Evidence: PMID 11797369, 1730777, 388794 Closed in the default model.

Boundary reactions, extracellular, closed by default: lovastatin-hydroxyacid form; pitavastatin-M13.

Genes: CYP3A43, CYP3A5, CYP2C18, CYP1B1, CYP2C9, CYP2C8, CYP1A1, CYP3A4, CYP3A7, CYP2C19, CYP3A7-CYP3A51P, MGST1, GSTO2, GSTP1, MGST2, GSTT2, GSTM1, GSTM5, GSTM3, MGST3, GSTO1, GSTM4, GSTA4, GSTA3, GSTA5, GSTK1, GSTM2, GSTA1, GSTA2, EPHX1, DHDH, AKR1C2, AKR1C1, AKR1C3, AKR1C4, CYP1A2, AKR7A2, AKR7A3, ALDH3B1, ALDH3A1, ALDH3B2, ALDH1A3, ADHFE1, ADH6, ADH1A, ADH7, ADH1B, ADH5, ADH4, ADH1C, UGT2B10, UGT2A3, UGT2B28, UGT3A1, UGT2B4, UGT1A6, UGT3A2, UGT2B7, UGT2A1, UGT2B15, UGT2B17, UGT2B11, UGT1A5, UGT1A9, UGT1A1, UGT1A8, UGT1A10, UGT1A3, UGT1A7, UGT1A4, CYP2E1, SULT2A1, HSD11B1, CBR1, CBR3, CYP2D6, CYP2A13, CYP2A7, CYP2A6, GSTT2B, SULT1A1, SULT1A2, SULT1A4, SULT1A3, CYP4A22, CYP4A11, CYP4F12, ACP3, ACP5, ACP2, ACP4, ACP1, PXYLP1, ALPL, ACP6, ALPP, ALPG, ALPI

Subsystem: Xenobiotics metabolism